Taurine and hypotaurine metabolism in Mycobacterium tuberculosis H37Rv
Subsystem of Path2Models BMID000000140663, a genome-scale metabolic model of Mycobacterium tuberculosis H37Rv. It holds 8 reactions and 11 genes.
The model assigns no subsystems; reactions are grouped by the KEGG pathway of their KEGG reaction, so a group may be only a fragment of its pathway. Arrows are two-way because the pipeline did not curate directions.

reaction | equation | compartment | EC | gene rule | PMID
MNXR621_i: L-Alanine:NAD+ oxidoreductase (deaminating) | H2O + L-alanine zwitterion + NAD(+) ⇌ H(+) + NADH(2-) + NH4(+) + pyruvate | intracellular | 1.4.1.1 | ald or aspC | -
MNXR32818_i: L-glutamate:NAD+ oxidoreductase (deaminating) | H2O + NAD(+) + L-glutamate ⇌ H(+) + NADH(2-) + NH4(+) + 2-oxoglutarate | intracellular | 1.4.1.2, 1.4.1.3, 1.4.1.4 | gdh or gltD or gltB | -
MNXR4987_i: Taurine, 2-oxoglutarate:O2 oxidoreductase (sulfite-forming) | CO(2) + ammonioacetaldehyde + succinate(2-) + HSO(3)(-) ⇌ 2-oxoglutarate + taurine + dioxygen | intracellular | 1.14.11.17 | Rv3406 | -
MNXR3211_i: 3-Sulfo-L-alanine carboxy-lyase (taurine-forming) | H(+) + L-cysteate(1-) ⇌ CO(2) + taurine | intracellular | 4.1.1.-, 4.1.1.15, 4.1.1.29 | gadB | -
MNXR215_i: 3-Sulfino-L-alanine carboxy-lyase | H(+) + 3-sulfino-L-alanine ⇌ CO(2) + hypotaurine zwitterion | intracellular | 4.1.1.15, 4.1.1.29 | gadB | -
MNXR59275_i: (5-L-glutamyl)-peptide:taurine 5-glutamyltransferase | taurine + (5-L-Glutamyl)-peptide ⇌ a peptide + 5-Glutamyl-taurine | intracellular | 2.3.2.2 | ggtA or ggtB | -
MNXR4502_i: acetyl-CoA:phosphate acetyltransferase | CoA + acetyl phosphate(2-) ⇌ acetyl-CoA(4-) + phosphate | intracellular | 2.3.1.8 | pta | -
MNXR390_i: ATP:acetate phosphotransferase | acetyl phosphate(2-) + ADP ⇌ acetate + ATP | intracellular | 2.7.2.1, 2.7.2.15 | ackA | -

Genes: ald, aspC, gdh, gltD, gltB, Rv3406, pta, gadB, ggtA, ggtB, ackA